40041.89 (emmamglass/PATHGENN): Selenocompound metabolism
Organism: Streptococcus equi subsp. zooepidemicus
5 reactions and 14 genes.
The model file names no subsystems; reactions are grouped by the subsystem or pathway that their identifiers have in BiGG, VMH, KEGG or MetaCyc, so a group may be only a fragment of its pathway.
The model names genes by KEGG entries, such as tfa:BW733_11380. These are probably homologs, not this organism's own genes.

reaction | equation | compartment | EC | gene rule | PMID
rxn32752_c: Hydrogen selenide:NADP+ oxidoreductase | 3 NADPH + 4 H+ + Selenite <-> 3 H2O + 3 NADP + Selenide | cytosol | 1.8.1.-, 1.8.1.9 | tfa:BW733_11380 or taci:TDSAC_0959 or bprc:D521_1445 or mpy:Mpsy_0863 or eao:BD94_2274 or bprs:CK3_07190 or sez:Sez_1577 | -
rxn16213_c: methaneselenol:NADP+ oxidoreductase | Methylselenic acid + 2 NADPH + 3 H+ <-> Methaneselenol + 2 H2O + 2 NADP | cytosol | 1.8.1.9 | tfa:BW733_11380 or taci:TDSAC_0959 or bprc:D521_1445 or mpy:Mpsy_0863 or eao:BD94_2274 or bprs:CK3_07190 or sez:Sez_1577 | -
rxn23129_c: ATP:selenate adenylyltransferase | Selenate + ATP <-> PPi + Adenylylselenate | cytosol | 2.7.7.4 | rpe:RPE_1761 or bvl:BF3285c1_0489 or dvn:HQ394_03370 or fer:FNB15_04195 or gur:Gura_3828 | -
rxn03379_c: Selenocystathionine L-homocysteine-lyase (deaminating) | Selenocystathionine + H2O <-> Selenohomocysteine + NH3 + Pyruvate | cytosol | 4.4.1.8 | tta:Theth_1508 | -
rxn16206_c: 5-methyltetrahydropteroyltri-L-glutamate:L-selenohomocysteine Se-methyltransferase | 5-Methyltetrahydropteroyltri-L-glutamate + Selenohomocysteine <-> Tetrahydropteroyltri-L-glutamate + Selenomethionine | cytosol | 2.1.1.13, 2.1.1.14 | daa:AKL17_2636 | -

Genes: tfa:BW733_11380, taci:TDSAC_0959, bprc:D521_1445, mpy:Mpsy_0863, eao:BD94_2274, bprs:CK3_07190, sez:Sez_1577, rpe:RPE_1761, bvl:BF3285c1_0489, dvn:HQ394_03370, fer:FNB15_04195, gur:Gura_3828, tta:Theth_1508, daa:AKL17_2636